AGORA2 Yersinia enterocolitica subsp palearctica Y11, a genome-scale metabolic model of Yersinia enterocolitica subsp palearctica Y11: subsystems with one or two reactions

- 2-Chloro-cis,cis-muconate + proton <=> Hydrochloric Acid + trans-4-Carboxymethylenebut-2-en-4-olide in the cytosol. 2-chloro-2,5-dihydro-5-oxofuran-2-acetate lyase (decyclizing), encoded by Y11_RS15695 [WP_005166403.1].
- 2-Chloro-2,5-dihydro-5-oxofuran-2-acetate <=> 3-Chloro-cis,cis-muconate + proton in the cytosol. (2R)-2-chloro-2,5-dihydro-5-oxofuran-2-acetate lyase (ring-opening), encoded by Y11_RS15695 [WP_005166403.1].
Subsystem: Chlorocyclohexane and chlorobenzene degradation

- 3-hydroxypropanoyl-CoA(4-) <=> Water + acryloyl-CoA(4-) in the cytosol. 3-Hydroxypropionyl-CoA hydro-lyase, encoded by (fadB [Y11_RS16430] or fadJ [Y11_RS00700] or Y11_RS13735 [WP_005165875.1]) or (edd [Y11_RS01135] or edd [WP_005159259.1]).
Subsystem: Carbon fixation pathways in prokaryotes

- 2-Aminobut-2-enoate + Water <=> 2-Oxobutanoate + Ammonium in the cytosol. 2-Aminobut-2-enoate aminohydrolase (spontaneous), encoded by Y11_RS06520.
Subsystem: Glycine, serine and threonine metabolism

- Acetyl-CoA + cortisol <=> Coenzyme A + Hydrocortisone acetate in the cytosol. Acetyl-CoA:cortisol O-acetyltransferase, encoded by cysE [WP_005164711.1].
- 25(S)-trihydroxycoprostanoyl-CoA + Nicotinamide adenine dinucleotide <=> 3a,7a-Dihydroxy-5b-24-oxocholestanoyl-CoA + proton + Nicotinamide adenine dinucleotide - reduced in the cytosol. 3alpha,7alpha,24-trihydroxy-5beta-cholestanoyl-CoA oxidoreductase (NAD), encoded by fadB [Y11_RS16430] or fadJ [Y11_RS00700].
Subsystem: Steroid metabolism

- Acyl coenzyme A + 1-Alkenylglycerophosphocholine <=> Choline plasmalogen + Coenzyme A + proton in the cytosol. Acyl-CoA:1-O-alk-1-enyl-glycero-3-phosphocholine 2-O-acyltransferase, encoded by WP_005164734.1.
Subsystem: Ether lipid metabolism

- Biuret + Water <=> Allophanate + Ammonium in the cytosol. biuret amidohydrolase, encoded by def [Y11_RS15680] or def [WP_004709217.1].
- Biuret + Water + proton <=> Carbon dioxide + Ammonium + Urea in the cytosol. Biuret amidohydrolase, encoded by def [Y11_RS15680] or def [WP_004709217.1].
Subsystem: Atrazine degradation

- Benzamide [extracellular space] <=> Benzamide [periplasm]. Benzamide diffusion extracellular to periplasm, no gene assigned.
Subsystem: Transport, extracellular

- (3S)-Citryl-CoA <=> Acetyl-CoA + proton + Oxaloacetate in the cytosol. (3S)-citryl-CoA oxaloacetate-lyase (acetyl-CoA-forming), encoded by pabC [WP_005157949.1] or pabC [Y11_RS02470].
- (S)-Citramalate => Acetate + Pyruvate in the cytosol. Citramalate lyase, no gene assigned.
Subsystem: C5-branched dibasic acid metabolism

- 2 Ferrocytochrome C + Hydrogen peroxide + 2 proton => 2 Ferricytochrome c + 2 Water in the cytosol. Cytochrome c peroxidase (EC 1.11.1.5), encoded by Y11_RS10595 [WP_005165136.1].
- Water + Diphosphate => proton + 2 hydrogenphosphate in the cytosol. Inorganic Diphosphatase (EC 3.6.1.1), encoded by (ppa [Y11_RS17325] or ppa [WP_002210169.1]) or nudF [WP_005160783.1].
Subsystem: Oxidative phosphorylation

- ATP + Ammonium + Peptide diphthine <=> ADP + proton + Peptide diphthamide + hydrogenphosphate in the cytosol. Diphthine:ammonia ligase (ADP-forming), encoded by Y11_RS20260 [WP_005159458.1].
Subsystem: Diphthamide synthesis

- 2,6-Dihydroxypseudooxynicotine + Water <=> 2,6-Dihydroxypyridine + 4-Methylaminobutyrate + proton in the cytosol. 2,6-dihydroxypseudooxynicotine hydrolase, encoded by cbiG [Y11_RS07505].
- 2,3-Dimethylmalate <=> Propionate + Pyruvate in the cytosol. 2,3-Dimethylmalate pyruvate-lyase, encoded by menB [WP_005159268.1].
Subsystem: Nicotine degradation

- 2-Oxoglutarate + Gibberellin A9 + O2 <=> Carbon dioxide + Gibberellin A4 + Succinate in the cytosol. (Gibberellin-9),2-oxoglutarate:oxygen oxidoreductase (3beta-hydroxylating), encoded by tauD [WP_005159786.1].
- 2-Oxoglutarate + Gibberellin 20 + O2 => Carbon dioxide + Gibberellin 1 + Succinate in the cytosol. (Gibberellin-20),2-oxoglutarate:oxygen oxidoreductase (3beta-hydroxylating), encoded by tauD [WP_005159786.1].
Subsystem: Diterpenoid biosynthesis

- L-Glutamyl-tRNA(Glu) + proton + Nicotinamide adenine dinucleotide phosphate - reduced => L-Glutamate 1-semialdehyde + Nicotinamide adenine dinucleotide phosphate + tRNA (Glu) in the cytosol. glutamyl-tRNA reductase (EC 1.2.1.70), encoded by hemA [Y11_RS05825] or hemA [WP_005161325.1].
- ATP + L-glutamate + tRNA (Glu) => AMP + L-Glutamyl-tRNA(Glu) + Diphosphate in the cytosol. Glutamyl-tRNA synthetase (EC 6.1.1.17), encoded by gltX [Y11_RS00390].
Subsystem: tRNA Charging

- GTP + Water => 7,8-dihydroneopterin 3-triphosphate(4-) + Formate + proton in the cytosol. GTP Cyclohydrolase I (EC 3.5.4.16), encoded by 930944.6.1711_1.peg.
Subsystem: Tetrahydrobiopterin metabolism

- Mercury + Nicotinamide adenine dinucleotide phosphate <=> proton + Hg2+ + Nicotinamide adenine dinucleotide phosphate - reduced in the cytosol. Hg:NADP+ oxidoreductase, encoded by Y11_RS07630.
Subsystem: Inorganic ion metabolism

- gibberellin A1(1-) + Water => GA2 + D-Galactose in the cytosol. Beta-Galactosidase (EC 3.2.1.23), encoded by Y11_RS06895.
Subsystem: Glycosphingolipid metabolism

- 5(S)-HPETE(1-) + 2 Reduced glutathione => 5(S)-HETE + Oxidized glutathione + Water in the cytosol. Glutathione Peroxidase (EC 1.11.1.9), encoded by Y11_RS03655 or Y11_RS03655 [WP_005161550.1].
Subsystem: Arachidonic acid metabolism

- Water + Isochorismate => 2,3-Dihydro-2,3-dihydroxybenzoate + Pyruvate in the cytosol. isochorismatase (EC 3.3.2.1), encoded by Y11_RS11245 or Y11_RS14450 [WP_005161919.1] or Y11_RS11245 [WP_005157226.1].
Subsystem: Biosynthesis of siderophore group nonribosomal peptides

- Protein serine <=> [Protein]-D-serine in the cytosol. [Protein]-L-serine epimerase, encoded by murI [WP_005163793.1] or murI [Y11_RS13170].
- ATP + Protein histidine => ADP + proton + Protein N-pros-phosphohistidine in the cytosol. ATP:protein-L-histidine N(pi)-phosphotransferase, encoded by Y11_RS07650 [WP_005157722.1] or ackA [WP_005159186.1] or ackA [Y11_RS00980] or tdcD [Y11_RS16985].
Subsystem: Histone phosphorylation

- cis-2-Methyl-5-isopropylhexa-2,5-dienal + Water + Nicotinamide adenine dinucleotide <=> cis-2-Methyl-5-isopropylhexa-2,5-dienoic acid + 2 proton + Nicotinamide adenine dinucleotide - reduced in the cytosol. cis-2-Methyl-5-isopropylhexa-2,5-dienal dehydrogenase, encoded by asd [Y11_RS15015] or asd [WP_005178403.1] or Y11_RS00855 [WP_005158505.1].
- Water + Nicotinamide adenine dinucleotide + trans-2-Methyl-5-isopropylhexa-2,5-dienal <=> 2 proton + Nicotinamide adenine dinucleotide - reduced + trans-2-Methyl-5-isopropylhexa-2,5-dienoic acid in the cytosol. trans-2-Methyl-5-isopropylhexa-2,5-dienal dehydrogenase, encoded by Y11_RS00855 [WP_005158505.1] or asd [Y11_RS15015] or asd [WP_005178403.1].
Subsystem: Limonene and pinene degradation

- 2-Methylnaphthalene + Fumarate => Naphthyl-2-methyl-succinic acid in the cytosol. Spore photoproduct lyase (EC 4.1.99.-), encoded by ribB [WP_005160799.1].
Subsystem: Naphthalene degradation

- Ornithine <=> D-ornithinium(1+) in the cytosol. Ornithine racemase, encoded by fadB [Y11_RS16430] or fadJ [Y11_RS00700].
Subsystem: D-Arginine and D-ornithine metabolism

- ATP + Coenzyme A + proton + oxalate(2-) <=> AMP + oxalyl-CoA + Diphosphate in the cytosol. Oxalate:CoA ligase (AMP-forming) (EC 6.2.1.8), encoded by cbiB [Y11_RS07535] or cbiB [WP_005157683.1].
Subsystem: Oxalate metabolism

- (Z)-Phenylacetaldehyde oxime <=> Benzyl cyanide + Water in the cytosol. (Z)-phenylacetaldehyde-oxime hydro-lyase, encoded by dadX [Y11_RS05280] or alr [WP_005165230.1] or dadX [WP_005162932.1] or alr [Y11_RS12975].
Subsystem: Cyanoamino acid metabolism

- Water + pantetheine => cysteaminium + (R)-Pantothenate in the cytosol. (R)-Pantetheine Amidohydrolase (EC 3.5.1.92), encoded by astE [Y11_RS05650] or astE [WP_005161236.1].
- N-[(R)-pantothenoyl]-L-cysteinate + ATP <=> N-((R)-4-Phosphopantothenoyl)-L-cysteine + ADP + proton in the cytosol. ATP:Pantothenate 4-Phosphotransferase (EC 2.7.1.33), encoded by coaA [Y11_RS16495].
Subsystem: CoA catabolism

- ATP + Lipoate <=> lipoyl-AMP(1-) + Diphosphate in the cytosol. RE1944 (EC 2.3.1.65), encoded by Y11_RS03705.
Subsystem: Lipoate metabolism

- Water + 1-phosphatidyl-1D-myo-inositol 3-phosphate(3-) <=> 1-phosphatidyl-1D-myo-inositol(1-) + hydrogenphosphate in the cytosol. RE3270C, encoded by hxpB [WP_005161643.1].
Subsystem: Phosphatidylinositol phosphate metabolism

- 1,2-Dehydroreticulinium + Nicotinamide adenine dinucleotide phosphate - reduced <=> Nicotinamide adenine dinucleotide phosphate + (R)-Reticuline in the cytosol. (R)-reticuline:NADP+ oxidoreductase, encoded by Y11_RS16960.
- S-Adenosyl-L-methionine + Phospholipid olefinic fatty acid <=> S-Adenosyl-L-homocysteine + proton + Phospholipid methylene fatty acid in the cytosol. S-Adenosyl-L-methionine:unsaturated-phospholipid methyltransferase, encoded by ubiE [Y11_RS16370].
Subsystem: Isoquinoline alkaloid biosynthesis

- Water + Sedoheptulose 1,7-bisphosphate => hydrogenphosphate + Sedoheptulose 7-phosphate in the cytosol. Sedoheptulose 1,7-bisphosphate 1-phosphohydrolase, encoded by hisB [Y11_RS07755].
Subsystem: Carbon fixation in photosynthetic organisms

- Nicotinamide adenine dinucleotide + 5beta-cholestane-3alpha,7alpha,26-triol <=> proton + Nicotinamide adenine dinucleotide - reduced + 3alpha,7alpha-dihydroxy-5beta-cholestan-26-al in the cytosol. Alcohol Dehydrogenase Bile Acid Biosynthesis, encoded by Y11_RS15375 [WP_005159767.1] or adhE [Y11_RS05100].
Subsystem: Bile acid synthesis